# Cardiolipin Biosynthesis CL(11:0/i-17:0/i-19:0/i-19:0) (SMP0262928)

Organism: Mus musculus
Category: Metabolite Pathway / Metabolic

## Summary
Cardiolipin (CL) is an important component of the inner mitochondrial membrane where it constitutes about 20% of the total lipid composition. It is essential for the optimal function of numerous enzymes that are involved in mitochondrial energy metabolism (Wikipedia). Cardiolipin biosynthesis occurs mainly in the mitochondria, but there also exists an alternative synthesis route for CDP-diacylglycerol that takes place in the endoplasmic reticulum. This second route may supplement this pathway. All membrane-localized enzymes are coloured dark green in the image. First, dihydroxyacetone phosphate (or glycerone phosphate) from glycolysis is used by the cytosolic enzyme glycerol-3-phosphate dehydrogenase [NAD(+)] to synthesize sn-glycerol 3-phosphate. Second, the mitochondrial outer membrane enzyme glycerol-3-phosphate acyltransferase esterifies an acyl-group to the sn-1 position of sn-glycerol 3-phosphate to form 1-acyl-sn-glycerol 3-phosphate (lysophosphatidic acid or LPA). Third, the enzyme 1-acyl-sn-glycerol-3-phosphate acyltransferase converts LPA into phosphatidic acid (PA or 1,2-diacyl-sn-glycerol 3-phosphate) by esterifying an acyl-group to the sn-2 position of the glycerol backbone. PA is then transferred to the inner mitochondrial membrane to continue cardiolipin synthesis. Fourth, magnesium-dependent phosphatidate cytidylyltransferase catalyzes the conversion of PA into CDP-diacylglycerol. Fifth, CDP-diacylglycerol--glycerol-3-phosphate 3-phosphatidyltransferase synthesizes phosphatidylglycerophosphate (PGP). Sixth, phosphatidylglycerophosphatase and protein-tyrosine phosphatase dephosphorylates PGP to form phosphatidylglycerol (PG). Last, cardiolipin synthase catalyzes the synthesis of cardiolipin by transferring a phosphatidyl group from a second CDP-diacylglycerol to PG. It requires a divalent metal cation cofactor.

## References
PMID 3027100, PMID 3755721, PMID 3015943, PMID 1721057, PMID 16682971, PMID 16141072